b2276_del (aarthi31/MetQuest-OLD): Glycerophospholipid metabolism (part 2 of 2)
Organism: Escherichia coli str. K-12 substr. MG1655
227 reactions and 22 genes.
The model file names no subsystems; reactions are grouped by the subsystem or pathway that their identifiers have in BiGG, VMH, KEGG or MetaCyc, so a group may be only a fragment of its pathway.

reaction | equation | compartment | EC | gene rule | PMID
2AGPGAT180: 2 acyl glycerophospho glycerol acyltransferase n C180 | 2 Acyl sn glycero 3 phosphoglycerol n C180 + ATP + octadecanoate n C180 -> AMP + Phosphatidylglycerol dioctadecanoyl n C180 + Diphosphate | cytosol | - | aas | -
LPLIPAL2A181: Lysophospholipase L2 2 acylglycerophosphotidate n C181 | 2 octadec 11 enoyl sn glycerol 3 phosphate + H2O -> Glycerol 3 phosphate + 2 H + octadecenoate n C181 | cytosol | - | pldB | -
2AGPEAT181: 2 acyl glycerophospho ethanolamine acyltransferase n C181 | 2 Acyl sn glycero 3 phosphoethanolamine n C181 + ATP + octadecenoate n C181 -> AMP + phosphatidylethanolamine dioctadec 11 enoyl n C181 + Diphosphate | cytosol | - | aas | -
2AGPGAT181: 2 acyl glycerophospho glycerol acyltransferase n C181 | 2 Acyl sn glycero 3 phosphoglycerol n C181 + ATP + octadecenoate n C181 -> AMP + Phosphatidylglycerol dioctadec 11 enoyl n C181 + Diphosphate | cytosol | - | aas | -
LPLIPAL2E120: Lysophospholipase L2 2 acylglycerophosphoethanolamine n C120 | 2 Acyl sn glycero 3 phosphoethanolamine n C120 + H2O -> Dodecanoate n C120 + sn Glycero 3 phosphoethanolamine + H | cytosol | - | pldB | -
LPLIPAL2E140: Lysophospholipase L2 2 acylglycerophosphoethanolamine n C140 | 2 Acyl sn glycero 3 phosphoethanolamine n C140 + H2O -> sn Glycero 3 phosphoethanolamine + H + tetradecanoate n C140 | cytosol | - | pldB | -
LPLIPAL2E141: Lysophospholipase L2 2 acylglycerophosphoethanolamine n C141 | 2 Acyl sn glycero 3 phosphoethanolamine n C141 + H2O -> sn Glycero 3 phosphoethanolamine + H + tetradecenoate n C141 | cytosol | - | pldB | -
LPLIPAL2E160: Lysophospholipase L2 2 acylglycerophosphoethanolamine n C160 | 2 Acyl sn glycero 3 phosphoethanolamine n C160 + H2O -> sn Glycero 3 phosphoethanolamine + H + Hexadecanoate n C160 | cytosol | 3.1.1.5 | pldB | -
LPLIPAL2E161: Lysophospholipase L2 2 acylglycerophosphoethanolamine n C161 | 2 Acyl sn glycero 3 phosphoethanolamine n C161 + H2O -> sn Glycero 3 phosphoethanolamine + H + Hexadecenoate n C161 | cytosol | - | pldB | -
LPLIPAL2E180: Lysophospholipase L2 2 acylglycerophosphoethanolamine n C180 | 2 Acyl sn glycero 3 phosphoethanolamine n C180 + H2O -> sn Glycero 3 phosphoethanolamine + H + octadecanoate n C180 | cytosol | 3.1.1.5 | pldB | -
LPLIPAL2E181: Lysophospholipase L2 2 acylglycerophosphoethanolamine n C181 | 2 Acyl sn glycero 3 phosphoethanolamine n C181 + H2O -> sn Glycero 3 phosphoethanolamine + H + octadecenoate n C181 | cytosol | - | pldB | -
LPLIPAL2G120: Lysophospholipase L2 2 acylglycerophosphoglycerol n C120 | 2 Acyl sn glycero 3 phosphoglycerol n C120 + H2O -> Dodecanoate n C120 + Glycerophosphoglycerol + H | cytosol | - | pldB | -
LPLIPAL2G140: Lysophospholipase L2 2 acylglycerophosphoglycerol n C140 | 2 Acyl sn glycero 3 phosphoglycerol n C140 + H2O -> Glycerophosphoglycerol + H + tetradecanoate n C140 | cytosol | - | pldB | -
LPLIPAL2G141: Lysophospholipase L2 2 acylglycerophosphoglycerol n C141 | 2 Acyl sn glycero 3 phosphoglycerol n C141 + H2O -> Glycerophosphoglycerol + H + tetradecenoate n C141 | cytosol | - | pldB | -
LPLIPAL2G160: Lysophospholipase L2 2 acylglycerophosphoglycerol n C160 | 2 Acyl sn glycero 3 phosphoglycerol n C160 + H2O -> Glycerophosphoglycerol + H + Hexadecanoate n C160 | cytosol | - | pldB | -
LPLIPAL2G161: Lysophospholipase L2 2 acylglycerophosphoglycerol n C161 | 2 Acyl sn glycero 3 phosphoglycerol n C161 + H2O -> Glycerophosphoglycerol + H + Hexadecenoate n C161 | cytosol | - | pldB | -
LPLIPAL2G180: Lysophospholipase L2 2 acylglycerophosphoglycerol n C180 | 2 Acyl sn glycero 3 phosphoglycerol n C180 + H2O -> Glycerophosphoglycerol + H + octadecanoate n C180 | cytosol | - | pldB | -
LPLIPAL2G181: Lysophospholipase L2 2 acylglycerophosphoglycerol n C181 | 2 Acyl sn glycero 3 phosphoglycerol n C181 + H2O -> Glycerophosphoglycerol + H + octadecenoate n C181 | cytosol | - | pldB | -
PGPP120pp: phosphatidylglycerol phosphate phosphatase periplasm n C140 | H2O + Phosphatidylglycerophosphate didodecanoyl n C120 -> Phosphatidylglycerol didodecanoyl n C120 + Phosphate | periplasm | 3.1.3.27 | pgpB or pgpA | -
CLPNS120pp: cardiolipin synthase periplasmic n C120 | 2 Phosphatidylglycerol didodecanoyl n C120 <-> cardiolipin tetradodecanoyl n C120 + Glycerol | periplasm | - | clsA or clsB | -
CLPNH120pp: cardiolipin hydrolase periplasm n C120 | cardiolipin tetradodecanoyl n C120 + H2O -> H + 1 2 didodecanoyl sn glycerol 3 phosphate + Phosphatidylglycerol didodecanoyl n C120 | periplasm | - | - | -
PAPA120pp: Phosphatidate phosphatase periplasmic n C120 | H2O + 1 2 didodecanoyl sn glycerol 3 phosphate -> 1 2 Diacyl sn glycerol didodecanoyl n C120 + Phosphate | periplasm | - | pgpB | -
PLIPA1A120pp: Phospholipase A1 phosphatidate n C120 periplasm | H2O + 1 2 didodecanoyl sn glycerol 3 phosphate -> 2 dodecanoyl sn glycerol 3 phosphate + Dodecanoate n C120 | periplasm | 3.1.1.32 | pldA | -
PLIPA2A120pp: Phospholipase A2 phosphatidate n C120 periplasm | H2O + 1 2 didodecanoyl sn glycerol 3 phosphate -> 1 dodecanoyl sn glycerol 3 phosphate + Dodecanoate n C120 + H | periplasm | 3.1.1.4 | pldA | -
LPLIPAL1A120pp: Lysophospholipase L1 2 acylglycerophosphotidate n C120 periplasm | 1 dodecanoyl sn glycerol 3 phosphate + H2O -> Dodecanoate n C120 + Glycerol 3 phosphate + H | periplasm | 3.1.1.5 | tesA | -
PLIPA1G120pp: Phospholipase A1 phosphatidylglycerol n C120 periplasm | H2O + Phosphatidylglycerol didodecanoyl n C120 -> 2 Acyl sn glycero 3 phosphoglycerol n C120 + Dodecanoate n C120 + H | periplasm | - | pldA | -
PLIPA2G120pp: Phospholipase A2 phosphatidylglycerol n C120 periplasm | H2O + Phosphatidylglycerol didodecanoyl n C120 -> 1 Acyl sn glycero 3 phosphoglycerol n C120 + Dodecanoate n C120 + H | periplasm | - | pldA | -
LPLIPAL1G120pp: Lysophospholipase L1 2 acylglycerophosphoglycerol n C120 periplasm | 1 Acyl sn glycero 3 phosphoglycerol n C120 + H2O -> Dodecanoate n C120 + Glycerophosphoglycerol + H | periplasm | - | tesA | -
GPDDA4pp: Glycerophosphodiester phosphodiesterase Glycerophosphoglycerol | Glycerophosphoglycerol + H2O -> Glycerol 3 phosphate + Glycerol + H | periplasm | 3.1.4.46 | glpQ | -
CLPNS140pp: cardiolipin synthase periplasmic n C140 | 2 Phosphatidylglycerol ditetradecanoyl n C140 <-> cardiolipin tetratetradecanoyl n C140 + Glycerol | periplasm | - | clsA or clsB | -
CLPNH140pp: cardiolipin hydrolase periplasm n C140 | cardiolipin tetratetradecanoyl n C140 + H2O -> H + 1 2 ditetradecanoyl sn glycerol 3 phosphate + Phosphatidylglycerol ditetradecanoyl n C140 | periplasm | - | - | -
PAPA140pp: Phosphatidate phosphatase periplasmic n C140 | H2O + 1 2 ditetradecanoyl sn glycerol 3 phosphate -> 1 2 Diacyl sn glycerol ditetradecanoyl n C140 + Phosphate | periplasm | - | pgpB | -
PLIPA1A140pp: Phospholipase A1 phosphatidate n C140 periplasm | H2O + 1 2 ditetradecanoyl sn glycerol 3 phosphate -> 2 tetradecanoyl sn glycerol 3 phosphate + tetradecanoate n C140 | periplasm | 3.1.1.32 | pldA | -
PLIPA2A140pp: Phospholipase A2 phosphatidate n C140 periplasm | H2O + 1 2 ditetradecanoyl sn glycerol 3 phosphate -> 1 tetradecanoyl sn glycerol 3 phosphate + H + tetradecanoate n C140 | periplasm | 3.1.1.4 | pldA | -
LPLIPAL1A140pp: Lysophospholipase L1 2 acylglycerophosphotidate n C140 periplasm | 1 tetradecanoyl sn glycerol 3 phosphate + H2O -> Glycerol 3 phosphate + H + tetradecanoate n C140 | periplasm | 3.1.1.5 | tesA | -
PLIPA1G140pp: Phospholipase A1 phosphatidylglycerol n C140 periplasm | H2O + Phosphatidylglycerol ditetradecanoyl n C140 -> 2 Acyl sn glycero 3 phosphoglycerol n C140 + H + tetradecanoate n C140 | periplasm | - | pldA | -
PLIPA2G140pp: Phospholipase A2 phosphatidylglycerol n C140 periplasm | H2O + Phosphatidylglycerol ditetradecanoyl n C140 -> 1 Acyl sn glycero 3 phosphoglycerol n C140 + H + tetradecanoate n C140 | periplasm | - | pldA | -
LPLIPAL1G140pp: Lysophospholipase L1 2 acylglycerophosphoglycerol n C140 periplasm | 1 Acyl sn glycero 3 phosphoglycerol n C140 + H2O -> Glycerophosphoglycerol + H + tetradecanoate n C140 | periplasm | - | tesA | -
CLPNS141pp: cardiolipin synthase periplasmic n C141 | 2 Phosphatidylglycerol ditetradec 7 enoyl n C141 <-> cardiolipin tetratetradec 7 enoyl n C141 + Glycerol | periplasm | - | clsA or clsB | -
CLPNH141pp: cardiolipin hydrolase periplasm n C141 | cardiolipin tetratetradec 7 enoyl n C141 + H2O -> H + 1 2 ditetradec 7 enoyl sn glycerol 3 phosphate + Phosphatidylglycerol ditetradec 7 enoyl n C141 | periplasm | - | - | -
PAPA141pp: Phosphatidate phosphatase periplasmic n C141 | H2O + 1 2 ditetradec 7 enoyl sn glycerol 3 phosphate -> 1 2 Diacyl sn glycerol ditetradec 7 enoyl n C141 + Phosphate | periplasm | - | pgpB | -
PLIPA1A141pp: Phospholipase A1 phosphatidate n C141 periplasm | H2O + 1 2 ditetradec 7 enoyl sn glycerol 3 phosphate -> 2 tetradec 7 enoyl sn glycerol 3 phosphate + tetradecenoate n C141 | periplasm | 3.1.1.32 | pldA | -
PLIPA2A141pp: Phospholipase A2 phosphatidate n C141 periplasm | H2O + 1 2 ditetradec 7 enoyl sn glycerol 3 phosphate -> 1 tetradec 7 enoyl sn glycerol 3 phosphate + H + tetradecenoate n C141 | periplasm | 3.1.1.4 | pldA | -
LPLIPAL1A141pp: Lysophospholipase L1 2 acylglycerophosphotidate n C141 periplasm | 1 tetradec 7 enoyl sn glycerol 3 phosphate + H2O -> Glycerol 3 phosphate + H + tetradecenoate n C141 | periplasm | 3.1.1.5 | tesA | -
PLIPA1G141pp: Phospholipase A1 phosphatidylglycerol n C141 periplasm | H2O + Phosphatidylglycerol ditetradec 7 enoyl n C141 -> 2 Acyl sn glycero 3 phosphoglycerol n C141 + H + tetradecenoate n C141 | periplasm | - | pldA | -
PLIPA2G141pp: Phospholipase A2 phosphatidylglycerol n C141 periplasm | H2O + Phosphatidylglycerol ditetradec 7 enoyl n C141 -> 1 Acyl sn glycero 3 phosphoglycerol n C141 + H + tetradecenoate n C141 | periplasm | - | pldA | -
LPLIPAL1G141pp: Lysophospholipase L1 2 acylglycerophosphoglycerol n C141 periplasm | 1 Acyl sn glycero 3 phosphoglycerol n C141 + H2O -> Glycerophosphoglycerol + H + tetradecenoate n C141 | periplasm | - | tesA | -
CLPNS160pp: cardiolipin synthase periplasmic n C160 | 2 Phosphatidylglycerol dihexadecanoyl n C160 <-> cardiolipin tetrahexadecanoyl n C160 + Glycerol | periplasm | - | clsA or clsB | -
CLPNH160pp: cardiolipin hydrolase periplasm n C160 | cardiolipin tetrahexadecanoyl n C160 + H2O -> H + 1 2 dihexadecanoyl sn glycerol 3 phosphate + Phosphatidylglycerol dihexadecanoyl n C160 | periplasm | - | - | -
PAPA160pp: Phosphatidate phosphatase periplasmic n C160 | H2O + 1 2 dihexadecanoyl sn glycerol 3 phosphate -> 1 2 Diacyl sn glycerol dihexadecanoyl n C160 + Phosphate | periplasm | 3.1.3.4 | pgpB | -
PLIPA1A160pp: Phospholipase A1 phosphatidate n C160 periplasm | H2O + 1 2 dihexadecanoyl sn glycerol 3 phosphate -> 2 hexadecanoyl sn glycerol 3 phosphate + Hexadecanoate n C160 | periplasm | 3.1.1.32 | pldA | -
PLIPA2A160pp: Phospholipase A2 phosphatidate n C160 periplasm | H2O + 1 2 dihexadecanoyl sn glycerol 3 phosphate -> 1 hexadecanoyl sn glycerol 3 phosphate + H + Hexadecanoate n C160 | periplasm | 3.1.1.4 | pldA | -
LPLIPAL1A160pp: Lysophospholipase L1 2 acylglycerophosphotidate n C160 periplasm | 1 hexadecanoyl sn glycerol 3 phosphate + H2O -> Glycerol 3 phosphate + H + Hexadecanoate n C160 | periplasm | 3.1.1.5 | tesA | -
ALPATG160pp: apolipoprotein N acyltransferase phosphatidylglycerol periplasm | applipoprotein + Phosphatidylglycerol dihexadecanoyl n C160 -> 2 Acyl sn glycero 3 phosphoglycerol n C160 + lipoprotein | periplasm | - | lnt and lpp | -
PLIPA1G160pp: Phospholipase A1 phosphatidylglycerol n C160 periplasm | H2O + Phosphatidylglycerol dihexadecanoyl n C160 -> 2 Acyl sn glycero 3 phosphoglycerol n C160 + H + Hexadecanoate n C160 | periplasm | - | pldA | -
PLIPA2G160pp: Phospholipase A2 phosphatidylglycerol n C160 periplasm | H2O + Phosphatidylglycerol dihexadecanoyl n C160 -> 1 Acyl sn glycero 3 phosphoglycerol n C160 + H + Hexadecanoate n C160 | periplasm | - | pldA | -
LPLIPAL1G160pp: Lysophospholipase L1 2 acylglycerophosphoglycerol n C160 periplasm | 1 Acyl sn glycero 3 phosphoglycerol n C160 + H2O -> Glycerophosphoglycerol + H + Hexadecanoate n C160 | periplasm | - | tesA | -
CLPNS161pp: cardiolipin synthase periplasmic n C161 | 2 Phosphatidylglycerol dihexadec 9 enoyl n C161 <-> cardiolipin tetrahexadec 9 enoyl n C161 + Glycerol | periplasm | - | clsA or clsB | -
CLPNH161pp: cardiolipin hydrolase periplasm n C161 | cardiolipin tetrahexadec 9 enoyl n C161 + H2O -> H + 1 2 dihexadec 9 enoyl sn glycerol 3 phosphate + Phosphatidylglycerol dihexadec 9 enoyl n C161 | periplasm | - | - | -
PAPA161pp: Phosphatidate phosphatase periplasmic n C161 | H2O + 1 2 dihexadec 9 enoyl sn glycerol 3 phosphate -> 1 2 Diacyl sn glycerol dihexadec 9 enoyl n C161 + Phosphate | periplasm | - | pgpB | -
PLIPA1A161pp: Phospholipase A1 phosphatidate n C161 periplasm | H2O + 1 2 dihexadec 9 enoyl sn glycerol 3 phosphate -> 2 hexadec 9 enoyl sn glycerol 3 phosphate + Hexadecenoate n C161 | periplasm | - | pldA | -
PLIPA2A161pp: Phospholipase A2 phosphatidate n C161 periplasm | H2O + 1 2 dihexadec 9 enoyl sn glycerol 3 phosphate -> 1 hexadec 9 enoyl sn glycerol 3 phosphate + H + Hexadecenoate n C161 | periplasm | - | pldA | -
LPLIPAL1A161pp: Lysophospholipase L1 2 acylglycerophosphotidate n C161 periplasm | 1 hexadec 9 enoyl sn glycerol 3 phosphate + H2O -> Glycerol 3 phosphate + H + Hexadecenoate n C161 | periplasm | - | tesA | -
PLIPA1G161pp: Phospholipase A1 phosphatidylglycerol n C161 periplasm | H2O + Phosphatidylglycerol dihexadec 9 enoyl n C161 -> 2 Acyl sn glycero 3 phosphoglycerol n C161 + H + Hexadecenoate n C161 | periplasm | - | pldA | -
PLIPA2G161pp: Phospholipase A2 phosphatidylglycerol n C161 periplasm | H2O + Phosphatidylglycerol dihexadec 9 enoyl n C161 -> 1 Acyl sn glycero 3 phosphoglycerol n C161 + H + Hexadecenoate n C161 | periplasm | - | pldA | -
LPLIPAL1G161pp: Lysophospholipase L1 2 acylglycerophosphoglycerol n C161 periplasm | 1 Acyl sn glycero 3 phosphoglycerol n C161 + H2O -> Glycerophosphoglycerol + H + Hexadecenoate n C161 | periplasm | - | tesA | -
CLPNS180pp: cardiolipin synthase periplasmic n C180 | 2 Phosphatidylglycerol dioctadecanoyl n C180 <-> cardiolipin tetraoctadecanoyl n C180 + Glycerol | periplasm | - | clsA or clsB | -
CLPNH180pp: cardiolipin hydrolase periplasm n C180 | cardiolipin tetraoctadecanoyl n C180 + H2O -> H + 1 2 dioctadecanoyl sn glycerol 3 phosphate + Phosphatidylglycerol dioctadecanoyl n C180 | periplasm | - | - | -
PAPA180pp: Phosphatidate phosphatase periplasmic n C180 | H2O + 1 2 dioctadecanoyl sn glycerol 3 phosphate -> 1 2 Diacyl sn glycerol dioctadecanoyl n C180 + Phosphate | periplasm | - | pgpB | -
PLIPA1A180pp: Phospholipase A1 phosphatidate n C180 periplasm | H2O + 1 2 dioctadecanoyl sn glycerol 3 phosphate -> 2 octadecanoyl sn glycerol 3 phosphate + octadecanoate n C180 | periplasm | 3.1.1.32 | pldA | -
PLIPA2A180pp: Phospholipase A2 phosphatidate n C180 periplasm | H2O + 1 2 dioctadecanoyl sn glycerol 3 phosphate -> 1 octadecanoyl sn glycerol 3 phosphate + H + octadecanoate n C180 | periplasm | 3.1.1.4 | pldA | -
LPLIPAL1A180pp: Lysophospholipase L1 2 acylglycerophosphotidate n C180 periplasm | 1 octadecanoyl sn glycerol 3 phosphate + H2O -> Glycerol 3 phosphate + H + octadecanoate n C180 | periplasm | 3.1.1.5 | tesA | -
PLIPA1G180pp: Phospholipase A1 phosphatidylglycerol n C180 periplasm | H2O + Phosphatidylglycerol dioctadecanoyl n C180 -> 2 Acyl sn glycero 3 phosphoglycerol n C180 + H + octadecanoate n C180 | periplasm | - | pldA | -
PLIPA2G180pp: Phospholipase A2 phosphatidylglycerol n C180 periplasm | H2O + Phosphatidylglycerol dioctadecanoyl n C180 -> 1 Acyl sn glycero 3 phosphoglycerol n C180 + H + octadecanoate n C180 | periplasm | - | pldA | -
LPLIPAL1G180pp: Lysophospholipase L1 2 acylglycerophosphoglycerol n C180 periplasm | 1 Acyl sn glycero 3 phosphoglycerol n C180 + H2O -> Glycerophosphoglycerol + H + octadecanoate n C180 | periplasm | - | tesA | -
CLPNS181pp: cardiolipin synthase periplasmic n C181 | 2 Phosphatidylglycerol dioctadec 11 enoyl n C181 <-> cardiolipin tetraoctadec 11 enoyl n C181 + Glycerol | periplasm | - | clsA or clsB | -
CLPNH181pp: cardiolipin hydrolase periplasm n C181 | cardiolipin tetraoctadec 11 enoyl n C181 + H2O -> H + 1 2 dioctadec 11 enoyl sn glycerol 3 phosphate + Phosphatidylglycerol dioctadec 11 enoyl n C181 | periplasm | - | - | -
PAPA181pp: Phosphatidate phosphatase periplasmic n C181 | H2O + 1 2 dioctadec 11 enoyl sn glycerol 3 phosphate -> 1 2 Diacyl sn glycerol dioctadec 11 enoyl n C181 + Phosphate | periplasm | - | pgpB | -
PLIPA1A181pp: Phospholipase A1 phosphatidate n C181 periplasm | H2O + 1 2 dioctadec 11 enoyl sn glycerol 3 phosphate -> 2 octadec 11 enoyl sn glycerol 3 phosphate + octadecenoate n C181 | periplasm | - | pldA | -
PLIPA2A181pp: Phospholipase A2 phosphatidate n C181 periplasm | H2O + 1 2 dioctadec 11 enoyl sn glycerol 3 phosphate -> 1 octadec 11 enoyl sn glycerol 3 phosphate + H + octadecenoate n C181 | periplasm | - | pldA | -
LPLIPAL1A181pp: Lysophospholipase L1 2 acylglycerophosphotidate n C181 periplasm | 1 octadec 11 enoyl sn glycerol 3 phosphate + H2O -> Glycerol 3 phosphate + H + octadecenoate n C181 | periplasm | - | tesA | -
PLIPA1G181pp: Phospholipase A1 phosphatidylglycerol n C181 periplasm | H2O + Phosphatidylglycerol dioctadec 11 enoyl n C181 -> 2 Acyl sn glycero 3 phosphoglycerol n C181 + H + octadecenoate n C181 | periplasm | - | pldA | -
PLIPA2G181pp: Phospholipase A2 phosphatidylglycerol n C181 periplasm | H2O + Phosphatidylglycerol dioctadec 11 enoyl n C181 -> 1 Acyl sn glycero 3 phosphoglycerol n C181 + H + octadecenoate n C181 | periplasm | - | pldA | -
LPLIPAL1G181pp: Lysophospholipase L1 2 acylglycerophosphoglycerol n C181 periplasm | 1 Acyl sn glycero 3 phosphoglycerol n C181 + H2O -> Glycerophosphoglycerol + H + octadecenoate n C181 | periplasm | - | tesA | -
PGPP140pp: phosphatidylglycerol phosphate phosphatase periplasm n C140 | H2O + Phosphatidylglycerophosphate ditetradecanoyl n C140 -> Phosphatidylglycerol ditetradecanoyl n C140 + Phosphate | periplasm | - | pgpB or pgpA | -
PGPP141pp: phosphatidylglycerol phosphate phosphatase periplasm n C141 | H2O + Phosphatidylglycerophosphate ditetradec 7 enoyl n C141 -> Phosphatidylglycerol ditetradec 7 enoyl n C141 + Phosphate | periplasm | - | pgpA or pgpB | -
PGPP160pp: phosphatidylglycerol phosphate phosphatase periplasm n C160 | H2O + Phosphatidylglycerophosphate dihexadecanoyl n C160 -> Phosphatidylglycerol dihexadecanoyl n C160 + Phosphate | periplasm | 3.1.3.27 | pgpA or pgpB | -
PGPP161pp: phosphatidylglycerol phosphate phosphatase periplasm n C161 | H2O + Phosphatidylglycerophosphate dihexadec 9 enoyl n C161 -> Phosphatidylglycerol dihexadec 9 enoyl n C161 + Phosphate | periplasm | 3.1.3.27 | pgpB or pgpA | -
PGPP180pp: phosphatidylglycerol phosphate phosphatase periplasm n C180 | H2O + Phosphatidylglycerophosphate dioctadecanoyl n C180 -> Phosphatidylglycerol dioctadecanoyl n C180 + Phosphate | periplasm | 3.1.3.27 | pgpB or pgpA | -
PGPP181pp: phosphatidylglycerol phosphate phosphatase periplasm n C181 | H2O + Phosphatidylglycerophosphate dioctadec 11 enoyl n C181 -> Phosphatidylglycerol dioctadec 11 enoyl n C181 + Phosphate | periplasm | 3.1.3.27 | pgpA or pgpB | -
PLIPA1E120pp: Phospholipase A1 phosphatidylethanolamine n C120 periplasm | H2O + phosphatidylethanolamine didodecanoyl n C120 -> 2 Acyl sn glycero 3 phosphoethanolamine n C120 + Dodecanoate n C120 + H | periplasm | - | pldA | -
PLIPA1E140pp: Phospholipase A1 phosphatidylethanolamine n C140 periplasm | H2O + phosphatidylethanolamine ditetradecanoyl n C140 -> 2 Acyl sn glycero 3 phosphoethanolamine n C140 + H + tetradecanoate n C140 | periplasm | - | pldA | -
PLIPA1E141pp: Phospholipase A1 phosphatidylethanolamine n C141 periplasm | H2O + phosphatidylethanolamine ditetradec 7 enoyl n C141 -> 2 Acyl sn glycero 3 phosphoethanolamine n C141 + H + tetradecenoate n C141 | periplasm | - | pldA | -
PLIPA1E160pp: Phospholipase A1 phosphatidylethanolamine n C160 periplasm | H2O + phosphatidylethanolamine dihexadecanoyl n C160 -> 2 Acyl sn glycero 3 phosphoethanolamine n C160 + H + Hexadecanoate n C160 | periplasm | 3.1.1.32 | pldA | -
PLIPA1E161pp: Phospholipase A1 phosphatidylethanolamine n C161 periplasm | H2O + phosphatidylethanolamine dihexadec 9enoyl n C161 -> 2 Acyl sn glycero 3 phosphoethanolamine n C161 + H + Hexadecenoate n C161 | periplasm | - | pldA | -
PLIPA1E180pp: Phospholipase A1 phosphatidylethanolamine n C180 periplasm | H2O + phosphatidylethanolamine dioctadecanoyl n C180 -> 2 Acyl sn glycero 3 phosphoethanolamine n C180 + H + octadecanoate n C180 | periplasm | 3.1.1.32 | pldA | -
PLIPA1E181pp: Phospholipase A1 phosphatidylethanolamine n C181 periplasm | H2O + phosphatidylethanolamine dioctadec 11 enoyl n C181 -> 2 Acyl sn glycero 3 phosphoethanolamine n C181 + H + octadecenoate n C181 | periplasm | - | pldA | -
PLIPA2E120pp: Phospholipase A2 phosphatidylethanolamine n C120 periplasm | H2O + phosphatidylethanolamine didodecanoyl n C120 -> 1 Acyl sn glycero 3 phosphoethanolamine n C120 + Dodecanoate n C120 + H | periplasm | - | pldA | -
LPLIPAL1E120pp: Lysophospholipase L1 2 acylglycerophosphoethanolamine n C120 periplasm | 1 Acyl sn glycero 3 phosphoethanolamine n C120 + H2O -> Dodecanoate n C120 + sn Glycero 3 phosphoethanolamine + H | periplasm | - | tesA | -
GPDDA2pp: Glycerophosphodiester phosphodiesterase Glycerophosphoethanolamine | sn Glycero 3 phosphoethanolamine + H2O -> Ethanolamine + Glycerol 3 phosphate + H | periplasm | 3.1.4.2, 3.1.4.46 | glpQ | -
PLIPA2E140pp: Phospholipase A2 phosphatidylethanolamine n C140 periplasm | H2O + phosphatidylethanolamine ditetradecanoyl n C140 -> 1 Acyl sn glycero 3 phosphoethanolamine n C140 + H + tetradecanoate n C140 | periplasm | - | pldA | -
LPLIPAL1E140pp: Lysophospholipase L1 2 acylglycerophosphoethanolamine n C140 periplasm | 1 Acyl sn glycero 3 phosphoethanolamine n C140 + H2O -> sn Glycero 3 phosphoethanolamine + H + tetradecanoate n C140 | periplasm | - | tesA | -
PLIPA2E141pp: Phospholipase A2 phosphatidylethanolamine n C141 periplasm | H2O + phosphatidylethanolamine ditetradec 7 enoyl n C141 -> 1 Acyl sn glycero 3 phosphoethanolamine n C141 + H + tetradecenoate n C141 | periplasm | - | pldA | -
LPLIPAL1E141pp: Lysophospholipase L1 2 acylglycerophosphoethanolamine n C141 periplasm | 1 Acyl sn glycero 3 phosphoethanolamine n C141 + H2O -> sn Glycero 3 phosphoethanolamine + H + tetradecenoate n C141 | periplasm | - | tesA | -
PLIPA2E160pp: Phospholipase A2 phosphatidylethanolamine n C160 periplasm | H2O + phosphatidylethanolamine dihexadecanoyl n C160 -> 1 Acyl sn glycero 3 phosphoethanolamine n C160 + H + Hexadecanoate n C160 | periplasm | - | pldA | -
LPLIPAL1E160pp: Lysophospholipase L1 2 acylglycerophosphoethanolamine n C160 periplasm | 1 Acyl sn glycero 3 phosphoethanolamine n C160 + H2O -> sn Glycero 3 phosphoethanolamine + H + Hexadecanoate n C160 | periplasm | - | tesA | -
PLIPA2E161pp: Phospholipase A2 phosphatidylethanolamine n C161 periplasm | H2O + phosphatidylethanolamine dihexadec 9enoyl n C161 -> 1 Acyl sn glycero 3 phosphoethanolamine n C161 + H + Hexadecenoate n C161 | periplasm | - | pldA | -
LPLIPAL1E161pp: Lysophospholipase L1 2 acylglycerophosphoethanolamine n C161 periplasm | 1 Acyl sn glycero 3 phosphoethanolamine n C161 + H2O -> sn Glycero 3 phosphoethanolamine + H + Hexadecenoate n C161 | periplasm | - | tesA | -
PLIPA2E180pp: Phospholipase A2 phosphatidylethanolamine n C180 periplasm | H2O + phosphatidylethanolamine dioctadecanoyl n C180 -> 1 Acyl sn glycero 3 phosphoethanolamine n C180 + H + octadecanoate n C180 | periplasm | - | pldA | -
LPLIPAL1E180pp: Lysophospholipase L1 2 acylglycerophosphoethanolamine n C180 periplasm | 1 Acyl sn glycero 3 phosphoethanolamine n C180 + H2O -> sn Glycero 3 phosphoethanolamine + H + octadecanoate n C180 | periplasm | - | tesA | -
PLIPA2E181pp: Phospholipase A2 phosphatidylethanolamine n C181 periplasm | H2O + phosphatidylethanolamine dioctadec 11 enoyl n C181 -> 1 Acyl sn glycero 3 phosphoethanolamine n C181 + H + octadecenoate n C181 | periplasm | - | pldA | -
LPLIPAL1E181pp: Lysophospholipase L1 2 acylglycerophosphoethanolamine n C181 periplasm | 1 Acyl sn glycero 3 phosphoethanolamine n C181 + H2O -> sn Glycero 3 phosphoethanolamine + H + octadecenoate n C181 | periplasm | - | tesA | -